Pathway: Monobactam biosynthesis - Escherichia coli K-12 MG1655
KEGG pathway eco00261
Organism: Escherichia coli K-12 MG1655 (Prokaryotes > Bacteria > Enterobacteria > Escherichia)
Class: Metabolism > Biosynthesis of other secondary metabolites

Monobactams are beta-lactam antibiotics containing a monocyclic beta-lactam nucleus, which is structurally different from penicillin and cephalosporin core structures with another fused ring. This diagram shows biosynthesis of nocardicin A, a naturally occurring monobactam, via the pentapeptide formed by condensation of L-4-hydroxyphenylglycine (L-pHPG), L-arginine and L-serine. Other naturally occurring monobactams are also shown but the biosynthetic pathway is not yet fully characterized. Sulfazecin and other 3-aminomonobactamic acid derivatives are derived from serine or threonine, and tabtoxinine-beta-lactam is a phytotoxin. Aztreonam, a synthetic monobactam originally isolated as SQ 26,180 from Chromobacterium violaceum, is the first clinically used monobactam.

## Reactions
  L-Aspartate => 4-Phospho-L-aspartate. ATP + L-Aspartate <=> ADP + 4-Phospho-L-aspartate (R00480, EC 2.7.2.4). Catalysed by aspartate kinase: lysC (b4024); bifunctional aspartokinase / homoserine dehydrogenase 1: thrA (b0002); bifunctional aspartokinase / homoserine dehydrogenase 2: metL (b3940).
  Sulfate => Adenylyl sulfate. ATP + Sulfate <=> Diphosphate + Adenylyl sulfate (R00529, EC 2.7.7.4). Catalysed by sulfate adenylyltransferase subunit 1: cysN (b2751); sulfate adenylyltransferase subunit 2: cysD (b2752).
  Pyruvate + L-Aspartate 4-semialdehyde => (2S,4S)-4-Hydroxy-2,3,4,5-tetrahydrodipicolinate. L-Aspartate 4-semialdehyde + Pyruvate <=> (2S,4S)-4-Hydroxy-2,3,4,5-tetrahydrodipicolinate + H2O (R10147, EC 4.3.3.7). Catalysed by 4-hydroxy-tetrahydrodipicolinate synthase: dapA (b2478).
  (2S,4S)-4-Hydroxy-2,3,4,5-tetrahydrodipicolinate => 2,3,4,5-Tetrahydrodipicolinate. 2,3,4,5-Tetrahydrodipicolinate + NAD+ + H2O <=> (2S,4S)-4-Hydroxy-2,3,4,5-tetrahydrodipicolinate + NADH + H+ (R04198, EC 1.17.1.8). Catalysed by 4-hydroxy-tetrahydrodipicolinate reductase: dapB (b0031).
  (2S,4S)-4-Hydroxy-2,3,4,5-tetrahydrodipicolinate => 2,3,4,5-Tetrahydrodipicolinate. 2,3,4,5-Tetrahydrodipicolinate + NADP+ + H2O <=> (2S,4S)-4-Hydroxy-2,3,4,5-tetrahydrodipicolinate + NADPH + H+ (R04199, EC 1.17.1.8). Catalysed by 4-hydroxy-tetrahydrodipicolinate reductase: dapB.

## Other genes on the map
  asd (b3433): aspartate-semialdehyde dehydrogenase [K00133; EC 1.2.1.11]
